One subsystem of SRR9220304.asm1 (Gibbons-Lab/2021_microbiome_course_data), a genome-scale metabolic model of an organism or community that the file does not name: 17 reactions and 14 genes.
The model file names no subsystems; reactions are grouped by the subsystem or pathway that their identifiers have in BiGG, VMH, KEGG or MetaCyc, so a group may be only a fragment of its pathway.

1. Allantoate amidinohydrolase  reversible, EC 3.5.3.4
   Allantoate + H2O <-> (-)-Ureidoglycolate + Urea  (cytosol)
   Rhea 11016, 11017; KEGG R02422; MetaNetX MNXR95767

2. Phosphoribosylpyrophosphate synthetase, EC 2.7.6.1
   ATP + Alpha-D-Ribose 5-phosphate <-> AMP + H+ + 5-Phospho-alpha-D-ribose 1-diphosphate  (cytosol)
   Genes: k141_20_10 or k141_46_3
   MetaNetX MNXR103215

3. ATP phosphoribosyltransferase, EC 2.4.2.17
   ATP + 5-Phospho-alpha-D-ribose 1-diphosphate -> Diphosphate + 1-(5-Phosphoribosyl)-ATP  (cytosol)
   Genes: k141_52_10
   Rhea 18473, 18474; KEGG R01071; MetaNetX MNXR96132

4. Phosphoribosyl-ATP pyrophosphatase, EC 3.6.1.31
   H2O + 1-(5-Phosphoribosyl)-ATP -> H+ + Diphosphate + 1-(5-Phosphoribosyl)-AMP  (cytosol)
   Genes: k141_24_4 or k141_52_9 or k141_7_13
   Rhea 22828, 22829; KEGG R04035; MetaNetX MNXR103155

5. Phosphoribosyl-AMP cyclohydrolase, EC 3.5.4.19
   H2O + 1-(5-Phosphoribosyl)-AMP -> 1-(5-Phosphoribosyl)-5-[(5-phosphoribosylamino)methylideneamino]imidazole-4-carboxamide  (cytosol)
   Genes: k141_24_4 or k141_7_13
   Rhea 20049, 20050; KEGG R04037; MetaNetX MNXR103154

6. 1-(5-phosphoribosyl)-5-[(5-phosphoribosylamino)methylideneamino)imidazole-4-carboxamide isomerase, EC 5.3.1.16
   1-(5-Phosphoribosyl)-5-[(5-phosphoribosylamino)methylideneamino]imidazole-4-carboxamide <-> 5-[(5-phospho-1-deoxyribulos-1-ylamino)methylideneamino]-1-(5-phosphoribosyl)imidazole-4-carboxamide  (cytosol)
   Genes: k141_24_9 or k141_7_12
   Rhea 15469, 15470; KEGG R04640; MetaNetX MNXR103169

7. Imidazole-glycerol-3-phosphate synthase, EC 2.4.2.-, 4.1.3.-
   L-Glutamine + 5-[(5-phospho-1-deoxyribulos-1-ylamino)methylideneamino]-1-(5-phosphoribosyl)imidazole-4-carboxamide -> 5-Amino-1-(5-Phospho-D-ribosyl)imidazole-4-carboxamide + D-erythro-1-(Imidazol-4-yl)glycerol 3-phosphate + L-Glutamate + H+  (cytosol)
   Genes: k141_7_12 or (k141_24_8 and k141_7_12)
   Rhea 24793, 24794; KEGG R04558; MetaNetX MNXR100811

8. Imidazoleglycerol-phosphate dehydratase, EC 4.2.1.19
   D-erythro-1-(Imidazol-4-yl)glycerol 3-phosphate -> H2O + 3-(Imidazol-4-yl)-2-oxopropyl phosphate  (cytosol)
   Genes: k141_24_6
   Rhea 11040, 11041; KEGG R03457; MetaNetX MNXR100813

9. Histidinol-phosphate transaminase, EC 2.6.1.9
   L-Glutamate + 3-(Imidazol-4-yl)-2-oxopropyl phosphate -> 2-Oxoglutarate + L-Histidinol phosphate  (cytosol)
   Genes: k141_24_5 or k141_24_8 or k141_71_150
   Rhea 23744, 23745; KEGG R03243; MetaNetX MNXR95852

10. Histidinol-phosphatase, EC 3.1.3.15
   H2O + L-Histidinol phosphate -> L-Histidinol + Phosphate  (cytosol)
   Genes: k141_24_6
   Rhea 14465, 14466; KEGG R03013; MetaNetX MNXR100642

11. Histidinol dehydrogenase, cytosol, EC 1.1.1.23
   H2O + L-Histidinol + 2 NAD+ -> 3 H+ + L-Histidine + 2 NADH  (cytosol)
   Genes: k141_24_4
   Rhea 20641, 20642; KEGG R01158; MetaNetX MNXR100587

12. Histidase r, EC 4.3.1.3
   L-Histidine -> Ammonium + Urocanate  (cytosol)
   Genes: k141_32_10
   Rhea 21232, 21233; KEGG R01168; MetaNetX MNXR100639

13. Urocanase, EC 4.2.1.49
   H2O + Urocanate -> 4-Imidazolone-5-propanoate  (cytosol)
   Rhea 13101, 13102; KEGG R02914; MetaNetX MNXR105150

14. Imidazolonepropionase, EC 3.5.2.7
   4-Imidazolone-5-propanoate + H2O -> N-Formimidoyl-L-glutamate  (cytosol)
   Genes: k141_45_2
   Rhea 23660, 23661; KEGG R02288; MetaNetX MNXR100896

15. Histidinol dehydrogenase, EC 1.1.1.23
   H2O + L-Histidinol + 2 NAD+ -> 3 H+ + L-Histidine + 2 NADH  (cytosol)
   Genes: k141_24_4
   Rhea 20641, 20642; KEGG R01158; MetaNetX MNXR100587

16. Histidinol dehydrogenase step (Histidinal forming)
   L-Histidinol + NAD+ <-> H+ + L-histidinal + NADH  (cytosol)
   Genes: k141_24_4

17. Histidinol dehydrogenase (histidine forming)
   H2O + L-histidinal + NAD+ -> 2 H+ + L-Histidine + NADH  (cytosol)
   Genes: k141_24_4

Genes: k141_52_10, k141_24_4, k141_32_10, k141_24_6, k141_24_5, k141_24_8, k141_71_150, k141_7_12, k141_45_2, k141_7_13, k141_52_9, k141_24_9, k141_20_10, k141_46_3

Subsystem: Histidine metabolism